One subsystem of Path2Models BMID000000141269, a genome-scale metabolic model of Polymorphum gilvum (strain LMG 25793 / CGMCC 1.9160 / SL003B-26A1): 30 reactions and 27 genes.
The model assigns no subsystems; reactions are grouped by the KEGG pathway of their KEGG reaction, so a group may be only a fragment of its pathway. Arrows are two-way because the pipeline did not curate directions.

- H(+) + H(+) + Iminoaspartate + NADPH <=> L-aspartate(1-) + NADP(+) in the intracellular. L-aspartate:NADP+ oxidoreductase (deaminating) (EC 1.4.1.21), encoded by SL003B_1871 or SL003B_3338.
- H(+) + H(+) + NADH(2-) + Iminoaspartate <=> L-aspartate(1-) + NAD(+) in the intracellular. L-aspartate:NAD+ oxidoreductase (deaminating) (EC 1.4.1.21), encoded by SL003B_1871 or SL003B_3338.
- H(+) + hydrogen peroxide + Iminoaspartate <=> dioxygen + L-aspartate(1-) in the intracellular. L-aspartate:oxygen oxidoreductase (EC 1.4.3.16), encoded by SL003B_3338 or SL003B_1871 or MetaCyc_GJ0L_3383_MONOMER.
- H(+) + N-formylmaleamate <=> dioxygen + pyridine-2,5-diol in the intracellular. 2,5-dihydroxypyridine:oxygen 5,6-oxidoreductase (EC 1.13.11.9), no gene assigned.
- 2 H(+) + 2 NADH(2-) + dioxygen + 4-(6-hydroxypyridin-3-yl)-4-oxobutanoate <=> 4-oxobutanoate + H2O + 2 NAD(+) + pyridine-2,5-diol in the intracellular. 6-hydroxy-3-succinoylpyridine hydrolase (EC 1.14.13.163, 3.7.1.-), no gene assigned.
- H(+) + diphosphate(3-) + AMP + NAD(+) <=> NH4(+) + ATP + deamido-NAD(2-) in the intracellular. deamido-NAD+:ammonia ligase (AMP-forming) (EC 6.3.1.5, 6.3.5.1), encoded by SL003B_2748 or MetaCyc_GJ0L_2788_MONOMER.
- H2O + deamido-NAD(2-) <=> 2 H(+) + AMP + nicotinate beta-D-ribonucleotide in the intracellular. Deamino-NAD+ nucleotidohydrolase (EC 3.6.1.22, 3.6.1.9), encoded by SL003B_4283.
- 2 H(+) + 5-phosphoribosyl diphosphate + quinolinate(2-) <=> diphosphate(3-) + CO(2) + nicotinate beta-D-ribonucleotide in the intracellular. Nicotinate-nucleotide:pyrophosphate phosphoribosyltransferase (carboxylating) (EC 2.4.2.19), encoded by SL003B_3339 or MetaCyc_GJ0L_3384_MONOMER.
- nicotinate beta-D-ribonucleotide + H2O <=> beta-D-ribosylnicotinate + phosphate in the intracellular. Nicotinate D-ribonucleotide phosphohydrolase (EC 3.1.3.5), encoded by SL003B_2199 or SL003B_3098.
- H(+) + nicotinate + alpha-D-ribose 1-phosphate(2-) <=> beta-D-ribosylnicotinate + phosphate in the intracellular. Nicotinate D-ribonucleoside:orthophosphate ribosyltransferase (EC 2.4.2.1), encoded by SL003B_3687.
- H(+) + nicotinate beta-D-ribonucleotide + ATP <=> diphosphate(3-) + deamido-NAD(2-) in the intracellular. ATP:nicotinamide-nucleotide adenylyltransferase (EC 2.7.7.1, 2.7.7.18), encoded by SL003B_4151 or MetaCyc_GJ0L_4199_MONOMER.
- H2O + ATP + deamido-NAD(2-) + L-glutamine zwitterion <=> H(+) + diphosphate(3-) + AMP + NAD(+) + L-glutamate in the intracellular. Deamido-NAD+:L-glutamine amido-ligase (AMP-forming) (EC 6.3.1.5, 6.3.5.1), encoded by SL003B_2748 or MetaCyc_GJ0L_2788_MONOMER.
- H2O + NAD(+) <=> 2 H(+) + AMP + beta-nicotinamide D-ribonucleotide in the intracellular. NAD+ phosphohydrolase (EC 3.6.1.22, 3.6.1.9, 6.5.1.2), encoded by SL003B_4283 or MetaCyc_GJ0L_3141_MONOMER.
- H(+) + ATP + beta-nicotinamide D-ribonucleotide <=> diphosphate(3-) + NAD(+) in the intracellular. ATP:nicotinamide-nucleotide adenylyltransferase (EC 2.7.7.1, 2.7.7.18), encoded by SL003B_4151 or MetaCyc_GJ0L_2812_MONOMER.
- H(+) + NADP(+) + ADP <=> ATP + NAD(+) in the intracellular. ATP:NAD+ 2'-phosphotransferase (EC 2.7.1.23), encoded by SL003B_1653 or SL003B_0587 or SL003B_0589 or MetaCyc_GJ0L_1675_MONOMER.
- NADPH + NAD(+) <=> NADH(2-) + NADP(+) in the intracellular. NADPH:NAD+ oxidoreductase (EC 1.6.1.1, 1.6.1.2), encoded by SL003B_0587 or SL003B_0589 or SL003B_1653 or MetaCyc_GJ0L_598_MONOMER or MetaCyc_GJ0L_599_MONOMER.
- H2O + NADP(+) <=> NAD(+) + phosphate in the intracellular. NADP+ 2'-phosphohydrolase (EC 3.1.3.-), no gene assigned.
- H2O + NAD(+) <=> H(+) + nicotinamide + ADP-D-ribose in the intracellular. NAD nucleosidase, mitochondrial (EC 3.2.2.5, 3.2.2.6, 3.5.1.-), no gene assigned.
- H(+) + nicotinamide + alpha-D-ribose 1-phosphate(2-) <=> beta-nicotinamide D-riboside + phosphate in the intracellular. N-Ribosylnicotinamide:orthophosphate ribosyltransferase (EC 2.4.2.1), encoded by SL003B_3687.
- H2O + beta-nicotinamide D-ribonucleotide <=> beta-nicotinamide D-riboside + phosphate in the intracellular. Nicotinamide ribonucleotide phosphohydrolase (EC 3.1.3.5), encoded by SL003B_2199 or SL003B_3098 or MetaCyc_GJ0L_2235_MONOMER or MetaCyc_GJ0L_3141_MONOMER.
- H(+) + beta-nicotinamide D-ribonucleotide + ADP <=> beta-nicotinamide D-riboside + ATP in the intracellular. ATP:N-ribosylnicotinamide 5'-phosphotransferase (EC 2.7.1.22), no gene assigned.
- H2O + beta-nicotinamide D-ribonucleotide <=> H(+) + nicotinamide + D-ribose 5-phosphate in the intracellular. Nicotinamide D-ribonucleotide phosphoribohydrolase (EC 3.2.2.14), no gene assigned.
- H2O + nicotinamide <=> NH4(+) + nicotinate in the intracellular. Nicotinamide amidohydrolase (EC 3.5.1.19), encoded by MetaCyc_GJ0L_2657_MONOMER.
- H(+) + nicotinate + 5-phosphoribosyl diphosphate <=> diphosphate(3-) + nicotinate beta-D-ribonucleotide in the intracellular. Nicotinate D-ribonucleotide:diphosphate phosphoribosyltransferase (EC 2.4.2.11), no gene assigned.
- H2O + beta-nicotinamide D-ribonucleotide <=> NH4(+) + nicotinate beta-D-ribonucleotide in the intracellular. Nicotinamide-D-ribonucleotide amidohydrolase (EC 3.5.1.42), encoded by MetaCyc_GJ0L_2348_MONOMER.
- H2O + maleamate <=> maleate(2-) + NH4(+) in the intracellular. maleamate amidohydrolase (EC 3.5.1.107), no gene assigned.
- fumarate(2-) <=> maleate(2-) in the intracellular. Maleate cis-trans-isomerase (EC 5.2.1.1), no gene assigned.
- Iminoaspartate + glycerone phosphate <=> 2 H2O + quinolinate(2-) + phosphate in the intracellular. glycerone phosphate:iminosuccinate alkyltransferase (cyclizing) (EC 2.5.1.72), encoded by SL003B_3337 or MetaCyc_GJ0L_3382_MONOMER.
- H2O + N-formylmaleamate <=> H(+) + formate + maleamate in the intracellular. N-formylmaleamic acid amidohydrolase (EC 3.5.1.106), no gene assigned.
- dimethylmaleate(2-) <=> 2-methylene-3-methylsuccinate(2-) in the intracellular. Methylitaconate delta2-delta3-isomerase (EC 5.3.3.6), encoded by MetaCyc_GJ0L_553_MONOMER.

Subsystem: Nicotinate and nicotinamide metabolism